One subsystem of GCF_042849295.1 (pascalaldo/bigg_models_data), a genome-scale metabolic model of an organism or community that the file does not name: 61 reactions and 2 genes.
The model file names no subsystems; reactions are grouped by the subsystem or pathway that their identifiers have in BiGG, VMH, KEGG or MetaCyc, so a group may be only a fragment of its pathway.

1. Iron (II) transport via diffusion (extracellular to periplasm)
   Fe2+ [extracellular space] ⇌ Fe2+ [periplasm]
   Genes: CLOINNGCF_042849295_14255
   Rhea 28486, 28487; MetaNetX MNXR99505

2. Hydrogen peroxide transport via diffusion (external)
   Hydrogen peroxide [extracellular space] ⇌ Hydrogen peroxide [periplasm]
   Genes: none (spontaneous)
   MetaNetX MNXR98640

3. H2O transport via diffusion (extracellular to periplasm)
   H2O [extracellular space] ⇌ H2O [periplasm]
   Genes: none (spontaneous)
   Rhea 29667, 29668; MetaNetX MNXR98641

4. Magnesium (Mg+2) transport via diffusion (extracellular to periplasm)
   Magnesium [extracellular space] ⇌ Magnesium [periplasm]
   Genes: CLOINNGCF_042849295_06645
   Rhea 29827, 29828; MetaNetX MNXR101507

5. Ammonia transport via diffusion (extracellular to periplasm)
   Ammonium [extracellular space] ⇌ Ammonium [periplasm]
   Genes: none (spontaneous)
   Rhea 28747, 28748; MetaNetX MNXR101950

6. Oxygen transport via diffusion (extracellular to periplasm)
   O2 [extracellular space] ⇌ O2 [periplasm]
   Genes: none (spontaneous)
   MetaNetX MNXR102090

Boundary reactions, extracellular space, both ways: Meso-2,6-Diaminoheptanedioate; 3 Hydroxyphenylacetic acid C8H8O3; 4-Hydroxyphenylacetaldehyde; N-Acetyl-D-glucosamine; Adenine; Allantoin; D-Allose; N-Acetyl-D-glucosamine(anhydrous)N-Acetylmuramic acid; L-Aspartate; Cadmium; Choline; Cellobiose; Chloride; Chloramphenicol; L-Carnitine; Hydrogen cyanide; Dimethyl sulfoxide; Dimethyl sulfide; Formaldehyde; D-Fructose; Sn-Glycero-3-phosphoethanolamine; D Galactosamine C6H13NO5; L-Galactonate; D-Glucuronate; L-Glutamine; Glycine betaine; Mercury charged 2; L-Isoleucine; L-alanine-L-glutamate; L-Lysine; L-Lyxose; L-Malate; 2(alpha-D-Mannosyl)-D-glycerate; D-Mannose; L-Methionine; D-Mannitol; NMN; Nitrate; Ornithine; L-Prolinylglycine; L-Proline; Putrescine; D-Ribose; Selenate; Selenite; Sulfate; Spermidine; Sucrose; Thiocyanate; Tetrathionate; Thiamin; L-Threonine; Trehalose; Tyramine; D-Xylose.

Subsystem: Transport, Outer Membrane Porin